MCF7_ecModel (SysBioChalmers/EnzymeConstrained_humanModels): Nicotinate and nicotinamide metabolism
Organism: Homo sapiens
23 reactions and 23 genes.

- 3-hydroxyanthranilate [cytosol] + O2 [cytosol] + 1.11111e-05 prot_P46952 [extracellular] -> 2-amino-3-carboxymuconate semialdehyde [cytosol]. (No1), encoded by HAAO.
- H2O [cytosol] + NAD+ [cytosol] + 1.66334 prot_Q9BQG2 [extracellular] -> AMP [cytosol] + H+ [cytosol] + nicotinamide D-ribonucleotide [cytosol]. (No1), encoded by NUDT12.
- H+ + H2O + nicotinamide D-ribonucleotide -> NH3 + nicotinate ribonucleotide in the cytosol. HMR_4259 (EC 3.5.1.42), no gene assigned.
- H2O + nicotinate ribonucleotide -> pmet_HMR_4252 in the cytosol. (arm), encoded by ACP3 or NT5C2 or NT5C3A or NT5C or NT5E or NT5C3B or NT5M.
- ATP [cytosol] + nicotinate ribonucleotide [cytosol] + 5.15358e-06 prot_Q9HAN9 [extracellular] -> deamido-NAD [cytosol] + PPi [cytosol]. (No1), encoded by NMNAT1.
- deamido-NAD + H2O -> pmet_HMR_4255 in the cytosol. (arm), encoded by NUDT12 or ENPP1.
- ATP [cytosol] + deamido-NAD [cytosol] + glutamine [cytosol] + H2O [cytosol] + 9.57854e-05 prot_Q6IA69 [extracellular] -> AMP [cytosol] + glutamate [cytosol] + NAD+ [cytosol] + PPi [cytosol]. (No1), encoded by NADSYN1.
- ATP [cytosol] + deamido-NAD [cytosol] + NH3 [cytosol] + 9.57854e-05 prot_Q6IA69 [extracellular] -> AMP [cytosol] + NAD+ [cytosol] + PPi [cytosol]. (No1), encoded by NADSYN1.
- deamido-NAD [cytosol] + PPi [cytosol] + 5.15358e-06 prot_Q9HAN9 [extracellular] -> ATP [cytosol] + nicotinate ribonucleotide [cytosol]. (reversible) (No1), encoded by NMNAT1.
- nicotinate ribonucleotide [cytosol] + PPi [cytosol] + 0.000771605 prot_Q6XQN6 [extracellular] -> H+ [cytosol] + nicotinate [cytosol] + PRPP [cytosol]. (reversible) (No1), encoded by NAPRT.
- H+ [cytosol] + nicotinate [cytosol] + PRPP [cytosol] + 0.00111111 prot_Q6XQN6 [extracellular] -> nicotinate ribonucleotide [cytosol] + PPi [cytosol]. (No1), encoded by NAPRT.
- H+ [cytosol] + PRPP [cytosol] + quinolinate [cytosol] + 0.00108932 prot_Q15274 [extracellular] -> CO2 [cytosol] + nicotinate ribonucleotide [cytosol] + PPi [cytosol]. (No1), encoded by QPRT.
- nicotinamide [cytosol] + PRPP [cytosol] + 0.0362161 prot_P43490 [extracellular] -> nicotinamide D-ribonucleotide [cytosol] + PPi [cytosol]. (reversible) (No1), encoded by NAMPT.
- nicotinamide D-ribonucleotide [cytosol] + PPi [cytosol] + 0.00641519 prot_P43490 [extracellular] -> nicotinamide [cytosol] + PRPP [cytosol]. (No1), encoded by NAMPT.
- H+ [cytosol] + nicotinamide [cytosol] + ribose-1-phosphate [cytosol] + 2.52525e-06 prot_P00491 [extracellular] -> nicotinamide ribonucleoside [cytosol] + Pi [cytosol]. (No1), encoded by PNP.
- ATP [cytosol] + nicotinamide ribonucleoside [cytosol] + 0.000163399 prot_Q9NWW6 [extracellular] -> ADP [cytosol] + H+ [cytosol] + nicotinamide D-ribonucleotide [cytosol]. (No1), encoded by NMRK1.
- H+ + H2O + nicotinamide D-ribonucleotide -> pmet_HMR_4264 in the cytosol. (arm), encoded by ACP3 or NT5C2 or NT5C3A or NT5C or NT5E or NT5C3B or NT5M.
- nicotinamide ribonucleoside [cytosol] + Pi [cytosol] + 2.52525e-06 prot_P00491 [extracellular] -> H+ [cytosol] + nicotinamide [cytosol] + ribose-1-phosphate [cytosol]. (reversible) (No1), encoded by PNP.
- ATP + NAD+ -> pmet_HMR_4269 in the cytosol. (arm), encoded by NADK or NADK2.
- H2O + NADP+ -> pmet_HMR_4270 in the cytosol. (arm), encoded by ACP3 or ACP1 or PXYLP1 or ACP6.
- nicotinate D-ribonucleoside [cytosol] + Pi [cytosol] + 2.52525e-06 prot_P00491 [extracellular] -> H+ [cytosol] + nicotinate [cytosol] + ribose-1-phosphate [cytosol]. (No1), encoded by PNP.
- L-arginine [cytosol] + NAD+ [cytosol] + 1.66135e-07 prot_Q8N6T7 [extracellular] -> omega-N-(ADP-D-ribosyl)-L-arginine [cytosol] + H+ [cytosol] + nicotinamide [cytosol]. (No1), encoded by SIRT6.
- L-arginine [cytosol] + NAD+ [cytosol] + 1.66135e-07 prot_Q8N6T7 [extracellular] -> N(omega)-(ADP-D-ribosyl)-L-arginine [cytosol] + nicotinamide [cytosol]. (No1), encoded by SIRT6.

Genes: HAAO, QPRT, ACP3, NT5C2, NT5C3A, NT5C, NT5E, NT5C3B, NT5M, NAPRT, NUDT12, ENPP1, NMNAT1, NADSYN1, NAMPT, NMRK1, NADK, NADK2, ACP1, PXYLP1, ACP6, PNP, SIRT6